Path2Models BMID000000142210: Toluene degradation
Organism: Pantoea ananatis (strain AJ13355)
3 reactions and 2 genes.
The model assigns no subsystems; reactions are grouped by the KEGG pathway of their KEGG reaction, so a group may be only a fragment of its pathway. Arrows are two-way because the pipeline did not curate directions.

1. dienelactone hydrolase, EC 3.1.1.45
   H2O + 3-Chloro-2-methyldienelactone <-> H(+) + 3-chloro-2-methyl-maleylacetate  (intracellular)
   Genes: PAJ_3347

2. dienelactone hydrolase, EC 3.1.1.-, 3.1.1.45
   H2O + 2-chloro-5-methyl-dienelactone <-> H(+) + 2-chloro-5-methyl-maleylacetate  (intracellular)
   Genes: PAJ_3347

3. Toluene,NADPH:oxogen oxidoreductase (3-hydroxylating), EC 1.14.13.-
   H2O + 3-phenylphenol + NADP(+) <-> H(+) + dioxygen + NADPH + toluene  (intracellular)
   Genes: PAJ_0505